One subsystem of Path2Models BMID000000140523, a genome-scale metabolic model of Corynebacterium diphtheriae (strain ATCC 27012 / C7 (beta)): 3 reactions and 3 genes.
The model assigns no subsystems; reactions are grouped by the KEGG pathway of their KEGG reaction, so a group may be only a fragment of its pathway. Arrows are two-way because the pipeline did not curate directions.

1. L-Valine:2-oxoglutarate aminotransferase, EC 2.6.1.42, 2.6.1.6
   3-methyl-2-oxobutanoate + L-glutamate <=> L-valine zwitterion + 2-oxoglutarate  (intracellular)
   Genes: CDC7B_1633 or CDC7B_2123 or MetaCyc_GHGE_1674_MONOMER

2. L-Isoleucine:2-oxoglutarate aminotransferase, EC 2.6.1.42, 2.6.1.67
   2-oxoglutarate + L-isoleucine zwitterion <=> (S)-3-methyl-2-oxovalerate + L-glutamate  (intracellular)
   Genes: CDC7B_1633 or MetaCyc_GHGE_1674_MONOMER

3. L-Leucine:2-oxoglutarate aminotransferase, EC 2.6.1.42, 2.6.1.6, 2.6.1.67
   4-methyl-2-oxopentanoate + L-glutamate <=> L-leucine zwitterion + 2-oxoglutarate  (intracellular)
   Genes: CDC7B_1633 or MetaCyc_GHGE_1674_MONOMER

Genes: CDC7B_1633, CDC7B_2123, MetaCyc_GHGE_1674_MONOMER

Subsystem: Glucosinolate biosynthesis